Pathway: Cornified envelope formation - Lacticaseibacillus rhamnosus LOCK900
KEGG pathway lro04382
Organism: Lacticaseibacillus rhamnosus LOCK900 (Prokaryotes > Bacteria > Bacilli > Lacticaseibacillus)
Genes are placed on KEGG's reference pathway by orthology. The organism may not use every step.
Class: Organismal Systems > Development and regeneration

Genes:
* LOCK900_0053: Hypothetical protein [K01201; EC 3.2.1.45]
* LOCK900_2307: Aminopeptidase C [K01372; EC 3.4.22.40]
* LOCK900_2308: Aminopeptidase C [K01372; EC 3.4.22.40]
